28133.90 (emmamglass/Bacterial_Pathogens_GENRE_Database): Glutathione metabolism
Organism: Prevotella nigrescens
3 reactions and 5 genes.
The model file names no subsystems; reactions are grouped by the subsystem or pathway that their identifiers have in BiGG, VMH, KEGG or MetaCyc, so a group may be only a fragment of its pathway.
Identifiers like pit:PIN17_A0601 are KEGG genes, often of other species, which seem to stand in for this genome's matching genes.

reaction | equation | compartment | EC | gene rule | PMID
rxn33349_c: GLUTATHIONE PEROXIDASE 6 | H2O2 + 2 GSH => 2 H2O + Oxidized glutathione | cytosol | 1.11.1.9 | pit:PIN17_A0601 or pit:PIN17_A1406 | -
rxn31689_c: Cytosol Aminopeptidase | R-S-Cysteinylglycine + H2O <=> R-S-Alanine + Glycine | cytosol | 3.4.11.1, 3.4.11.2, 3.4.11.23 | pit:PIN17_0066 or pit:PIN17_A0059 or nco:AAW31_09975 | -
rxn32991_c: L-cysteinylglycine dipeptidase | Cys-Gly + H2O <=> Glycine + L-Cysteine | cytosol | 3.4.11.1, 3.4.11.2, 3.4.11.23 | pit:PIN17_0066 or pit:PIN17_A0059 or nco:AAW31_09975 | -